Riboflavin metabolism in Nocardia soli Y48
Subsystem of EMBL GEMs Nocardia soli Y48, a genome-scale metabolic model of Nocardia soli Y48. It holds 3 reactions and 3 genes.
The model file names no subsystems; reactions are grouped by the subsystem or pathway that their identifiers have in BiGG, VMH, KEGG or MetaCyc, so a group may be only a fragment of its pathway.

reaction | equation | compartment | EC | gene rule | PMID
ACP1 FMN | FMN + H2O => Phosphate + Riboflavin | cytosol | 3.1.3.2 | WP_071927548.1 | -
GTP cyclohydrolase II | GTP + 3 H2O => Formate + 2 H+ + Diphosphate + 2 5 Diamino 6 hydroxy 4 5 phosphoribosylamino pyrimidine | cytosol | - | WP_071928895.1 or WP_084760856.1 | -
Diaminohydroxyphosphoribosylaminopyrimidine deaminase | H+ + H2O + 2 5 Diamino 6 hydroxy 4 5 phosphoribosylamino pyrimidine => 5-Amino-6-(5'-phosphoribosylamino)uracil + Ammonium | cytosol | - | - | -